AGORA2 Romboutsia nov ERR1022466: genome-scale metabolic model of Romboutsia nov ERR1022466 (version 2.01)
AGORA2 reconstructs the metabolism of human-associated microbes: drafts from KBase/ModelSEED refined with the DEMETER pipeline (Heinken et al. 2023, PMID 36658342).

The model has 984 reactions, 934 metabolites and 622 genes. Metabolites by compartment: cytosol 809, extracellular space 125.

Subsystems (reactions, genes):
- Glycerophospholipid metabolism: 148, 19
- Transport, extracellular: 135, 114
- Exchange/demand reaction: 134, 109
- Fatty acid synthesis: 76, 5
- Nucleotide interconversion: 44, 32
- Cell wall biosynthesis: 44, 22
- Glycolysis/gluconeogenesis: 28, 26
- Vitamin B12 metabolism: 24, 12
- Folate metabolism: 22, 15
- Pyrimidine synthesis: 22, 16
- Peptide metabolism: 18, 7
- Arginine and proline metabolism: 14, 23
- Pyruvate metabolism: 14, 20
- Terpenoid backbone biosynthesis: 14, 8
- Pentose phosphate pathway: 14, 13
- Aminosugar metabolism: 13, 16
- Ubiquinone and other terpenoid-quinone biosynthesis: 13, 0
- Purine synthesis: 11, 9
- Methionine and cysteine metabolism: 11, 11
- Glycine, serine, alanine, and threonine metabolism: 10, 10
- Phenylalanine metabolism: 10, 10
- Pyrimidine catabolism: 10, 7
- Purine catabolism: 9, 10
- NAD metabolism: 9, 9
- CoA synthesis: 7, 5
- Glyoxylate and dicarboxylate metabolism: 7, 5
- Thiamine metabolism: 7, 9
- Pentose and glucuronate interconversions: 6, 5
- Reactions with no subsystem: 6, 9
- Galactose metabolism: 6, 9
- Glutamate metabolism: 6, 13
- Alanine and aspartate metabolism: 5, 11
- Heme synthesis: 5, 5
- Vitamin B6 metabolism: 5, 3
- Citric acid cycle: 5, 11
- Histidine metabolism: 5, 5
- Nucleotide salvage pathway: 4, 5
- Urea cycle: 4, 3
- Lysine metabolism: 4, 4
- Cholesterol metabolism: 4, 4
- Fructose and mannose metabolism: 4, 4
- Starch and sucrose metabolism: 4, 5
- Valine, leucine, and isoleucine metabolism: 4, 0
- Propanoate metabolism: 4, 6
- Beta-alanine metabolism: 3, 1
- Vitamin B2 metabolism: 3, 4
- Tyrosine metabolism: 2, 9
- Fatty acid oxidation: 2, 3
- Glutathione metabolism: 2, 7
- Butanoate metabolism: 2, 4
- Sulfur metabolism: 2, 4
- Nucleotide sugar metabolism: 2, 2
- tRNA Charging: 2, 2
- Unassigned: 2, 4
- ROS detoxification: 2, 5
- Biotin metabolism: 1, 3
- Tetrahydrobiopterin metabolism: 1, 1
- Miscellaneous: 1, 0
- Naphthalene degradation: 1, 1
- Oxidative phosphorylation: 1, 1
- Lipoate metabolism: 1, 1
- Biosynthesis of siderophore group nonribosomal peptides: 1, 1
- Selenoamino acid metabolism: 1, 1
- Lipopolysaccharide biosynthesis: 1, 1
- Others: 1, 1
- Tryptophan metabolism: 1, 1